One subsystem of AGORA2 Staphylococcus epidermidis NIHLM001, a genome-scale metabolic model of Staphylococcus epidermidis NIHLM001, version 2.01: 22 reactions and 30 genes.

reaction | equation | compartment | EC | gene rule | PMID
aspartate kinase, irreversible | L-aspartate + ATP -> 4-Phospho-L-aspartate + ADP | cytosol | - | 979219.3.1824.peg or 979219.3.822.peg | -
aspartate-semialdehyde dehydrogenase | L-Aspartate 4-semialdehyde + NADP+ + phosphate <-> 4-Phospho-L-aspartate + H+ + NADPH | cytosol | 1.2.1.11 | 979219.3.823_2.peg | -
choline dehydrogenase | Choline + NAD+ -> betaine aldehyde + H+ + NADH | cytosol | 1.1.1.-, 1.1.1.1 | HMPREF9975_RS09295 or (HMPREF9975_RS00590 or HMPREF9975_RS11190 or WP_002503883.1 or WP_002503206.1 or HMPREF9975_RS04410) | -
betaine-aldehyde dehydrogenase | betaine aldehyde + H2O + NAD+ -> glycine betaine + 2 H+ + NADH | cytosol | 1.2.1.8 | HMPREF9975_RS09290 | -
betaine-aldehyde dehydrogenase | betaine aldehyde + H2O + NADP+ -> glycine betaine + 2 H+ + NADPH | cytosol | 1.2.1.8 | HMPREF9975_RS09290 | -
glycerate dehydrogenase | H+ + 3-hydroxypyruvate + NADH <-> D-glycerate + NAD+ | cytosol | 1.1.1.29 | (HMPREF9975_RS02495 or HMPREF9975_RS06355) or (HMPREF9975_RS06355 or HMPREF9975_RS02495) or (HMPREF9975_RS06355 or HMPREF9975_RS02495) | -
Glycerate dehydrogenase (NADP) | H+ + 3-hydroxypyruvate + NADPH <-> D-glycerate + NADP+ | cytosol | 1.1.1.79, 1.1.1.81 | (HMPREF9975_RS02495 or HMPREF9975_RS06355) or (HMPREF9975_RS02495 or HMPREF9975_RS06355) | -
homoserine dehydrogenase (NADH) | L-homoserine + NAD+ <-> L-Aspartate 4-semialdehyde + H+ + NADH | cytosol | 1.1.1.3 | 979219.3.1823.peg | -
homoserine dehydrogenase (NADPH) | L-homoserine + NADP+ <-> L-Aspartate 4-semialdehyde + H+ + NADPH | cytosol | 1.1.1.3 | 979219.3.1823.peg | -
homoserine kinase | ATP + L-homoserine -> ADP + H+ + O-phosphonato-L-homoserine(2-) | cytosol | 2.7.1.39 | 979219.3.1821_6.peg | -
Threonine Synthase | H2O + O-phosphonato-L-homoserine(2-) -> phosphate + L-threonine | cytosol | 4.2.3.1 | 979219.3.1822.peg | -
Threonine aldolase | L-threonine -> Acetaldehyde + Glycine | cytosol | - | 979219.3.1837.peg | -
glycine-cleavage complex | Glycine + H+ + Lipoylprotein -> S-Aminomethyldihydrolipoylprotein + CO2 | cytosol | 1.4.4.2 | HMPREF9975_RS10330 | -
glycine cleavage complex | S-Aminomethyldihydrolipoylprotein + 5,6,7,8-Tetrahydrofolate -> Dihydrolipolprotein + 5,10-Methylenetetrahydrofolate + Ammonium | cytosol | 2.1.2.10 | (HMPREF9975_RS06750 and HMPREF9975_RS10325) or (HMPREF9975_RS10720 or purN [WP_001831672.1]) | -
glycine-cleavage complex | Dihydrolipolprotein + NAD+ -> H+ + Lipoylprotein + NADH | cytosol | 1.8.1.4 | merA [WP_002484563.1] or (HMPREF9975_RS06750 and unknown genes and HMPREF9975_RS06750 and HMPREF9975_RS10330) | -
Glycine Hydroxymethyltransferase, Reversible | L-serine + 5,6,7,8-Tetrahydrofolate <-> Glycine + H2O + 5,10-Methylenetetrahydrofolate | cytosol | 2.1.2.1 | 979219.3.1754.peg | -
L-threonine dehydrogenase | NAD+ + L-threonine -> L-2-amino-3-oxobutanoic acid + H+ + NADH | cytosol | 1.1.1.103 | 979219.3.2201.peg | -
L-Threonine Deaminase | L-threonine -> 2-Oxobutanoate + Ammonium | cytosol | 4.3.1.19 | 979219.3.2236_3.peg | -
3-Phospho-D-glycerateNAD+ 2-oxidoreductase | 3-Phospho-D-glycerate + NAD+ <-> 3-phosphonatooxypyruvate(3-) + H+ + NADH | cytosol | 1.1.1.95 | 979219.3.1542.peg or 979219.3.1659.peg | -
Phosphoserine Transaminase | 3-phosphonatooxypyruvate(3-) + L-glutamate -> 2-Oxoglutarate + O-Phospho-L-serine | cytosol | 2.6.1.52 | 979219.3.1658_3.peg | -
Phosphoserine Phosphatase (L-Serine) | H2O + O-Phospho-L-serine -> phosphate + L-serine | cytosol | 3.1.3.3 | 979219.3.1660_4.peg | -
L-Serine hydro-lyase (adding homocysteine) | Hydrogen sulfide + L-serine -> L-cysteine + H2O | cytosol | - | HMPREF9975_RS08415 | -

Subsystem: Glycine, serine, alanine, and threonine metabolism